887929.3 (emmamglass/ProbioticsAndWomensHealth): D-Glutamine and D-glutamate metabolism
Organism: Pseudoramibacter alactolyticus ATCC 23263
3 reactions and 4 genes.
The model file names no subsystems; reactions are grouped by the subsystem or pathway that their identifiers have in BiGG, VMH, KEGG or MetaCyc, so a group may be only a fragment of its pathway.
Gene identifiers with a prefix, such as sros:BBH56_06840, appear to be sequence matches in KEGG and can belong to other species.

1. UDP-N-acetylmuramate:L-alanine ligase (ADP-forming), EC 6.3.2.8
   L-Alanine + UDP-MurNAc + ATP -> UDP-N-acetylmuramoyl-L-alanine + ADP + Phosphate + H+  (cytosol)
   Genes: sros:BBH56_06840 or elim:B2M23_07450

2. UDP-N-acetylmuramoyl-L-alanine:D-glutamate ligase(ADP-forming), EC 6.3.2.9
   D-Glutamate + UDP-N-acetylmuramoyl-L-alanine + ATP -> UDP-N-acetylmuramoyl-L-alanyl-D-glutamate + ADP + Phosphate + H+  (cytosol)
   Genes: elm:ELI_2528

3. Glutamate Racemase, EC 5.1.1.3
   L-Glutamate <-> D-Glutamate  (cytosol)
   Genes: cbac:JI75_02660

Genes: sros:BBH56_06840, elim:B2M23_07450, elm:ELI_2528, cbac:JI75_02660